Pathway: Nitrogen metabolism - Bartonella sp. WD16.2
KEGG pathway barw00910
Organism: Bartonella sp. WD16.2 (Prokaryotes > Bacteria > Alphaproteobacteria > Bartonella)
Projected from a reference pathway through KEGG orthologs, so not all of it need apply to this organism.
Class: Metabolism > Energy metabolism

Reactions:
- Ammonia => L-Glutamine. ATP + L-Glutamate + Ammonia <=> ADP + Orthophosphate + L-Glutamine (R00253, EC 6.3.1.2). Catalysed by glutamine synthetase: BWD162_008080, BWD162_001320.
- L-Glutamate <=> Ammonia. L-Glutamate + NAD+ + H2O <=> 2-Oxoglutarate + Ammonia + NADH + H+ (R00243, EC 1.4.1.2). Catalysed by glutamate dehydrogenase: BWD162_014140.
- CO2 => HCO3-. HCO3- + H+ <=> CO2 + H2O (R10092, EC 4.2.1.1). Catalysed by carbonic anhydrase: BWD162_014130.
